Lachnobacterium_bovis_C6A12_[LacbovC6A12_FD]-draft (thh32/MiMiC2): (5Z)-dodecenoate biosynthesis II
Organism: Lachnobacterium bovis C6A12
35 reactions and 3 genes.

reaction | equation | compartment | EC | gene rule | PMID
(3R)-3-Hydroxypalmitoyl-[acyl-carrier-protein]:NADP+ oxidoreductase | NADP + R-3-hydroxypalmitoyl-acyl-carrierprotein- <-> H+ + NADPH + 3-oxohexadecanoyl-acp | cytosol | 1.1.1.100 | scaffold00005_106793_107506 | -
(3R)-3-Hydroxyhexanoyl-[acyl-carrier-protein]:NADP+ oxidoreductase | NADP + D-3-Hydroxyhexanoyl-[acp] <-> H+ + NADPH + 3-Oxohexanoyl-[acp] | cytosol | 1.1.1.100 | scaffold00005_106793_107506 | -
(3R)-3-Hydroxybutanoyl-[acyl-carrier protein]:NADP+ oxidoreductase | NADP + (R)-3-Hydroxybutanoyl-[acyl-carrier protein] <-> H+ + NADPH + Acetoacetyl-ACP | cytosol | 1.1.1.100 | scaffold00005_106793_107506 | -
(3R)-3-Hydroxydodecanoyl-[acyl-carrier-protein]:NADP+ oxidoreductase | NADP + D-3-Hydroxydodecanoyl-[acp] <-> H+ + NADPH + 3-oxododecanoyl-acp | cytosol | 1.1.1.100 | scaffold00005_106793_107506 | -
(3R)-3-Hydroxyoctanoyl-[acyl-carrier-protein]:NADP+ oxidoreductase | NADP + (R)-3-Hydroxyoctanoyl-[acyl-carrier protein] <-> H+ + NADPH + 3-oxooctanoyl-acp | cytosol | 1.1.1.100 | scaffold00005_106793_107506 | -
(3R)-3-Hydroxytetradecanoyl-[acyl-carrier-protein]:NADP+ oxidoreductase | NADP + HMA <-> H+ + NADPH + 3-oxotetradecanoyl-acp | cytosol | 1.1.1.100 | scaffold00005_106793_107506 | -
Octanoyl-[acyl-carrier protein]:malonyl-[acyl-carrier-protein] C-acyltransferase (decarboxylating) | H+ + Octanoyl-ACP + Malonyl-acyl-carrierprotein- -> CO2 + 3-oxodecanoyl-acp + ACP | cytosol | 2.3.1.179, 2.3.1.41 | scaffold00005_107554_108795 or scaffold00005_102789_103712 | -
(3R)-3-Hydroxydecanoyl-[acyl-carrier-protein]:NADP+ oxidoreductase | H+ + NADPH + 3-oxodecanoyl-acp -> NADP + (R)-3-Hydroxydecanoyl-[acyl-carrier protein] | cytosol | 1.1.1.100 | scaffold00005_106793_107506 | -
Tetradecanoyl-[acyl-carrier protein]:malonyl-[acyl-carrier-protein] C-acyltransferase (decarboxylating) | H+ + Malonyl-acyl-carrierprotein- + Myristoyl-ACP -> CO2 + 3-oxohexadecanoyl-acp + ACP | cytosol | 2.3.1.179, 2.3.1.41 | scaffold00005_107554_108795 or scaffold00005_102789_103712 | -
dodecanoyl-[acyl-carrier-protein]:malonyl-[acyl-carrier-protein] C-acyltransferase (decarboxylating) | H+ + Malonyl-acyl-carrierprotein- + Dodecanoyl-ACP -> CO2 + 3-oxotetradecanoyl-acp + ACP | cytosol | 2.3.1.179, 2.3.1.41 | scaffold00005_107554_108795 or scaffold00005_102789_103712 | -
butyryl-[acyl-carrier protein]:malonyl-[acyl-carrier-protein] C-acyltransferase (decarboxylating) | H+ + Malonyl-acyl-carrierprotein- + Butyryl-ACP -> CO2 + 3-Oxohexanoyl-[acp] + ACP | cytosol | 2.3.1.179, 2.3.1.41 | scaffold00005_107554_108795 or scaffold00005_102789_103712 | -
Decanoyl-[acyl-carrier protein]:malonyl-[acyl-carrier-protein] C-acyltransferase (decarboxylating) | H+ + Malonyl-acyl-carrierprotein- + Decanoyl-ACP -> CO2 + 3-oxododecanoyl-acp + ACP | cytosol | 2.3.1.179, 2.3.1.41 | scaffold00005_107554_108795 or scaffold00005_102789_103712 | -
hexanoyl-[acyl-carrier protein]:malonyl-[acyl-carrier-protein] C-acyltransferase (decarboxylating) | H+ + Malonyl-acyl-carrierprotein- + Hexanoyl-ACP -> CO2 + 3-oxooctanoyl-acp + ACP | cytosol | 2.3.1.179, 2.3.1.41 | scaffold00005_107554_108795 or scaffold00005_102789_103712 | -
3-oxoacyl-[acyl-carrier-protein] synthase (n-C12:1) | H+ + Malonyl-acyl-carrierprotein- + cis-dec-3-enoyl-[acyl-carrier protein] -> CO2 + ACP + 3-oxo-cis-dodec-5-enoyl-[acyl-carrier protein] | cytosol | 2.3.1.179, 2.3.1.41 | scaffold00005_107554_108795 | -
3-oxoacyl-[acyl-carrier-protein] reductase (n-C12:1) | H+ + NADPH + 3-oxo-cis-dodec-5-enoyl-[acyl-carrier protein] <-> NADP + (R)-3-hydroxy-cis-dodec-5-enoyl-[acyl-carrier protein] | cytosol | 1.1.1.100 | scaffold00005_106793_107506 | -
3-oxoacyl-[acyl-carrier-protein] synthase (n-C14:1) | H+ + Malonyl-acyl-carrierprotein- + cis-dodec-5-enoyl-[acyl-carrier protein] -> CO2 + ACP + 3-oxo-cis-myristol-7-eoyl-[acyl-carrier protein] | cytosol | 2.3.1.179, 2.3.1.41 | scaffold00005_107554_108795 | -
3-oxoacyl-[acyl-carrier-protein] reductase (n-C14:1) | H+ + NADPH + 3-oxo-cis-myristol-7-eoyl-[acyl-carrier protein] <-> NADP + (R)-3-hydroxy-cis-myristol-7-eoyl-[acyl-carrier protein] | cytosol | 1.1.1.100 | scaffold00005_106793_107506 | -
3-oxoacyl-[acyl-carrier-protein] synthase (n-C16:1) | H+ + Malonyl-acyl-carrierprotein- + Tetradecenoyl-ACP -> CO2 + ACP + 3-oxo-cis-palm-9-eoyl-[acyl-carrier protein] | cytosol | 2.3.1.179, 2.3.1.41 | scaffold00005_107554_108795 | -
3-oxoacyl-[acyl-carrier-protein] reductase (n-C16:1) | H+ + NADPH + 3-oxo-cis-palm-9-eoyl-[acyl-carrier protein] <-> NADP + (R)-3-hydroxy-cis-palm-9-eoyl-[acyl-carrier protein] | cytosol | 1.1.1.100 | scaffold00005_106793_107506 | -
3-oxoacyl-[acyl-carrier-protein] synthase (n-C18:0) | H+ + Malonyl-acyl-carrierprotein- + Palmitoyl-ACP -> CO2 + ACP + 3-Oxooctadecanoyl-[acyl-carrier protein] | cytosol | 2.3.1.179, 2.3.1.41 | scaffold00005_107554_108795 | -
3-oxoacyl-[acyl-carrier-protein] reductase (n-C18:0) | H+ + NADPH + 3-Oxooctadecanoyl-[acyl-carrier protein] <-> NADP + R-3-Hydroxyoctadecanoyl-acyl-carrierprotein- | cytosol | 1.1.1.100 | scaffold00005_106793_107506 | -
3-oxoacyl-[acyl-carrier-protein] synthase (n-C18:1) | H+ + Malonyl-acyl-carrierprotein- + Hexadecenoyl-ACP -> CO2 + ACP + 3-oxo-cis-vacc-11-enoyl-[acyl-carrier protein] | cytosol | 2.3.1.179, 2.3.1.41 | scaffold00005_107554_108795 | -
3-oxoacyl-[acyl-carrier-protein] reductase (n-C18:1) | H+ + NADPH + 3-oxo-cis-vacc-11-enoyl-[acyl-carrier protein] <-> NADP + (R)-3-hydroxy-cis-vacc-11-enoyl-[acyl-carrier protein] | cytosol | 1.1.1.100 | scaffold00005_106793_107506 | -
acyl-CoA oxidase (octadecanoyl-CoA), peroxisomal | H+ + O2 + strcoa -> H2O2 + (2E)-Octadecenoyl-CoA | cytosol | 1.3.3.6 | - | -
acyl-CoA oxidase (hexadecanoyl-CoA), peroxisomal | O2 + Palmitoyl-CoA -> H2O2 + (2E)-Hexadecenoyl-CoA | cytosol | 1.3.3.6 | - | -
acyl-CoA oxidase | O2 + Myristoyl-CoA -> H2O2 + (2E)-Tetradecenoyl-CoA | cytosol | 1.3.3.6 | - | -
acyl-CoA oxidase (dodecanoyl-CoA), peroxisomal | O2 + Lauroyl-CoA -> H2O2 + (2E)-Dodecenoyl-CoA | cytosol | 1.3.3.6 | - | -
acyl-CoA oxidase (decanoyl-CoA), peroxisomal | O2 + Decanoyl-CoA -> H2O2 + (2E)-Decenoyl-CoA | cytosol | 1.3.3.6 | - | -
b-ketoacyl synthetase (Iso-C14:0) | 12 H+ + 8 NADPH + 4 Malonyl-acyl-carrierprotein- + Iso-C6:0 ACP -> 4 H2O + 4 CO2 + 8 NADP + 4 ACP + Iso-C14:0 ACP | cytosol | 2.3.1.179, 2.3.1.41 | scaffold00005_107554_108795 | -
b-ketoacyl synthetase (Iso-C15:0) | 12 H+ + 8 NADPH + 4 Malonyl-acyl-carrierprotein- + Iso-C7:0 ACP -> 4 H2O + 4 CO2 + 8 NADP + 4 ACP + iso-C15:0 ACP | cytosol | 2.3.1.179, 2.3.1.41 | scaffold00005_107554_108795 | -
b-ketoacyl synthetase (C15:0) | 15 H+ + 10 NADPH + 5 Malonyl-acyl-carrierprotein- + Fatty Acid (n-C5:0 ACP) -> 5 H2O + 5 CO2 + 10 NADP + 5 ACP + pentadecanoyl-ACP (n-C15:0ACP) | cytosol | 2.3.1.179, 2.3.1.41 | scaffold00005_107554_108795 | -
b-ketoacyl synthetase (Iso-C16:0) | 15 H+ + 10 NADPH + 5 Malonyl-acyl-carrierprotein- + Iso-C6:0 ACP -> 5 H2O + 5 CO2 + 10 NADP + 5 ACP + Iso-C16:0 ACP | cytosol | 2.3.1.179, 2.3.1.41 | scaffold00005_107554_108795 | -
b-ketoacyl synthetase (C17:0) | 18 H+ + 12 NADPH + 6 Malonyl-acyl-carrierprotein- + Fatty Acid (n-C5:0 ACP) -> 6 H2O + 6 CO2 + 12 NADP + 6 ACP + heptadecanoyl-ACP (n-C17:0ACP) | cytosol | 2.3.1.179, 2.3.1.41 | scaffold00005_107554_108795 | -
MALONYL-ACPDECARBOX-RXN | H+ + Malonyl-acyl-carrierprotein- -> CO2 + Acetyl-ACP | cytosol | 2.3.1.179, 2.3.1.41 | scaffold00005_107554_108795 | -
Acyl-[acyl-carrier-protein]:malonyl-[acyl-carrier-protein] C-acyltransferase (decarboxylating) | H+ + Malonyl-acyl-carrierprotein- + Acetyl-ACP -> CO2 + Acetoacetyl-ACP + ACP | cytosol | 2.3.1.179, 2.3.1.41 | scaffold00005_107554_108795 or scaffold00005_102789_103712 | -

Genes: scaffold00005_106793_107506, scaffold00005_107554_108795, scaffold00005_102789_103712